Cardiolipin Biosynthesis CL(i-13:0/a-15:0/a-25:0/i-22:0) (SMP0055692, PW056609)

Organism: Homo sapiens
Category: Disease

Description
Cardiolipin (CL) is an important component of the inner mitochondrial membrane where it constitutes about 20% of the total lipid composition. It is essential for the optimal function of numerous enzymes that are involved in mitochondrial energy metabolism. (Wikipedia) Cardiolipin biosynthesis occurs mainly in the mitochondria, but there also exists an alternative synthesis route for CDP-diacylglycerol that takes place in the endoplasmic reticulum. This second route may supplement this pathway. All membrane-localized enzymes are coloured dark green in the image. First, dihydroxyacetone phosphate (or glycerone phosphate) from glycolysis is used by the cytosolic enzyme glycerol-3-phosphate dehydrogenase [NAD(+)] to synthesize sn-glycerol 3-phosphate. Second, the mitochondrial outer membrane enzyme glycerol-3-phosphate acyltransferase esterifies an acyl-group to the sn-1 position of sn-glycerol 3-phosphate to form 1-acyl-sn-glycerol 3-phosphate (lysophosphatidic acid or LPA). Third, the enzyme 1-acyl-sn-glycerol-3-phosphate acyltransferase converts LPA into phosphatidic acid (PA or 1,2-diacyl-sn-glycerol 3-phosphate) by esterifying an acyl-group to the sn-2 position of the glycerol backbone. PA is then transferred to the inner mitochondrial membrane to continue cardiolipin synthesis. Fourth, magnesium-dependent phosphatidate cytidylyltransferase catalyzes the conversion of PA into CDP-diacylglycerol. Fifth, CDP-diacylglycerol--glycerol-3-phosphate 3-phosphatidyltransferase synthesizes phosphatidylglycerophosphate (PGP). Sixth, phosphatidylglycerophosphatase and protein-tyrosine phosphatase dephosphorylates PGP to form phosphatidylglycerol (PG). Last, cardiolipin synthase catalyzes the synthesis of cardiolipin by transferring a phosphatidyl group from a second CDP-diacylglycerol to PG. It requires a divalent metal cation cofactor. Newly synthesized cardiolipins undergo remodeling, a process carried out by the enzyme tafazzin. A mutated tafazzin gene disrupts this post-synthetic remodeling and causes Barth syndrome (BTHS), an X-linked human disease (PMID: 16973164). BTHS patients seem to lack acyl specificity and consequently, many potential cardiolipin species can exist (PMID: 16226238).

Reactions
1. NADH + Dihydroxyacetone phosphate + Hydrogen Ion => NAD + Glycerol 3-phosphate; catalysed by Glycerol-3-phosphate dehydrogenase [NAD(+)], cytoplasmic (GPD1)
2. Isotridecanoyl-CoA + Glycerol 3-phosphate => Coenzyme A + LPA(i-13:0/0:0); catalysed by Glycerol-3-phosphate acyltransferase 1, mitochondrial (GPAM)
3. LPA(i-13:0/0:0) + Anteisopentadecanoyl-CoA => Coenzyme A + PA(i-13:0/a-15:0); catalysed by 1-acyl-sn-glycerol-3-phosphate acyltransferase epsilon (AGPAT5)
4. Cytidine triphosphate + PA(i-13:0/a-15:0) => CDP-DG(i-13:0/a-15:0) + Pyrophosphate; catalysed by Phosphatidate cytidylyltransferase 2 (CDS2); EC 2.7.7.41
5. CDP-DG(i-13:0/a-15:0) + Glycerol 3-phosphate => PGP(i-13:0/a-15:0) + Cytidine monophosphate; catalysed by CDP-diacylglycerol--glycerol-3-phosphate 3-phosphatidyltransferase, mitochondrial (PGS1); EC 2.7.8.5
6. PGP(i-13:0/a-15:0) + Water => PG(i-13:0/a-15:0) + Phosphate; catalysed by Phosphatidylglycerophosphatase and protein-tyrosine phosphatase 1 (PTPMT1)
7. PG(i-13:0/a-15:0) + CDP-DG(a-25:0/i-22:0) => Cytidine monophosphate + CL(i-13:0/a-15:0/a-25:0/i-22:0); catalysed by Cardiolipin synthase (CRLS1)

Linked pathways
Glycolysis via Dihydroxyacetone phosphate

Proteins
Phosphatidate cytidylyltransferase 2 (CDS2, O95674); Cardiolipin synthase (CRLS1, Q9UJA2); CDP-diacylglycerol--glycerol-3-phosphate 3-phosphatidyltransferase, mitochondrial (PGS1, Q32NB8); Glycerol-3-phosphate acyltransferase 1, mitochondrial (GPAM, Q9HCL2); Glycerol-3-phosphate dehydrogenase [NAD(+)], cytoplasmic (GPD1, P21695); Phosphatidylglycerophosphatase and protein-tyrosine phosphatase 1 (PTPMT1, Q8WUK0); 1-acyl-sn-glycerol-3-phosphate acyltransferase epsilon (AGPAT5, Q9NUQ2)

Metabolites
Anteisopentadecanoyl-CoA; CDP-DG(a-25:0/i-22:0); CDP-DG(i-13:0/a-15:0); CL(i-13:0/a-15:0/a-25:0/i-22:0); Coenzyme A; Cytidine monophosphate; Cytidine triphosphate; Dihydroxyacetone phosphate; Glycerol 3-phosphate; Hydrogen Ion; Isotridecanoyl-CoA; LPA(i-13:0/0:0); NAD; NADH; PA(i-13:0/a-15:0); PG(i-13:0/a-15:0); PGP(i-13:0/a-15:0); Phosphate; Pyrophosphate; Water

References
PMID 16678169, PMID 21173190, PMID 22409430, PMID 18238778, PMID 16460752, PMID 24549054, PMID 7772607, PMID 14702039, PMID 17974005